De Novo Triacylglycerol Biosynthesis TG(15:0/18:1(11Z)/18:3(6Z,9Z,12Z)) (SMP0073598, PW074614)

Organism: Bos taurus
Category: Metabolic

Summary:
A triglyceride (TG, triacylglycerol, TAG, or triacylglyceride) is an ester derived from glycerol and three fatty acids. Triglycerides are the main constituents of body fat in humans and other animals, as well as vegetable fat. They are also present in the blood to enable the bidirectional transference of adipose fat and blood glucose from the liver, and are a major component of human skin oils (Wikipedia). De novo biosynthesis of triglycerides is also known as the phosphatidic acid pathway, and it is mainly associated with the liver and adipose tissue. All membrane-localized enzymes are coloured dark green in the image. First, dihydroxyacetone phosphate (or glycerone phosphate) from glycolysis is used by the cytosolic enzyme glycerol-3-phosphate dehydrogenase [NAD(+)] to synthesize sn-glycerol 3-phosphate. Second, the mitochondrial outer membrane enzyme glycerol-3-phosphate acyltransferase esterifies an acyl-group to the sn-1 position of sn-glycerol 3-phosphate to form 1-acyl-sn-glycerol 3-phosphate (lysophosphatidic acid or LPA). The next three steps are localized to the endoplasmic reticulum membrane. The enzyme 1-acyl-sn-glycerol-3-phosphate acyltransferase converts LPA into phosphatidic acid (1,2-diacyl-sn-glycerol 3-phosphate) by esterifying an acyl-group to the sn-2 position of the glycerol backbone. Next, magnesium-dependent phosphatidate phosphatase catalyzes the conversion of phosphatidic acid into diacylglycerol. Last, the enzyme diacylglycerol O-acyltransferase synthesizes triacylglycerol from diacylglycerol and a fatty acyl-CoA.

Reactions:
1. NADH + Dihydroxyacetone phosphate + Hydrogen Ion => NAD + Glycerol 3-phosphate; catalysed by Glycerol-3-phosphate dehydrogenase [NAD(+)], cytoplasmic (GPD1)
2. Pentadecanoyl-CoA + Glycerol 3-phosphate => Coenzyme A + LPA(15:0/0:0); catalysed by Dihydroxyacetone phosphate acyltransferase (GNPAT)
3. Transport: LPA(15:0/0:0) [Mitochondrial Outer Membrane] => LPA(15:0/0:0) [Endoplasmic Reticulum Membrane]
4. LPA(15:0/0:0) + cis-Vaccenoyl-CoA => Coenzyme A + PA(15:0/18:1(11Z)); catalysed by 1-acyl-sn-glycerol-3-phosphate acyltransferase alpha (AGPAT1)
5. Water + PA(15:0/18:1(11Z)) => DG(15:0/18:1(11Z)/0:0) + Phosphate; catalysed by Lipin 1 (LPIN1)
6. DG(15:0/18:1(11Z)/0:0) + gamma-Linolenoyl-CoA => Coenzyme A + TG(15:0/18:1(11Z)/18:3(6Z,9Z,12Z)); catalysed by Diacylglycerol O-acyltransferase 1 (DGAT1)

Linked pathways:
Glycolysis via Dihydroxyacetone phosphate

Proteins:
Glycerol-3-phosphate dehydrogenase [NAD(+)], cytoplasmic (GPD1, Q5EA88); Dihydroxyacetone phosphate acyltransferase (GNPAT, A4IF87); Lipin 1 (LPIN1, E1BPE8); Diacylglycerol O-acyltransferase 1 (DGAT1, Q8MK44); 1-acyl-sn-glycerol-3-phosphate acyltransferase alpha (AGPAT1, Q95JH2)

Metabolites:
Coenzyme A; DG(15:0/18:1(11Z)/0:0); Dihydroxyacetone phosphate; Glycerol 3-phosphate; Hydrogen Ion; LPA(15:0/0:0); NAD; NADH; PA(15:0/18:1(11Z)); Pentadecanoyl-CoA; Phosphate; TG(15:0/18:1(11Z)/18:3(6Z,9Z,12Z)); Water; cis-Vaccenoyl-CoA; gamma-Linolenoyl-CoA